Cardiolipin Biosynthesis CL(16:0/20:3(11Z,14Z,17Z)/20:2(11Z,14Z)/22:5(7Z,10Z,13Z,16Z,19Z)) (SMP0638150)

Organism: Rattus norvegicus
Category: Metabolite Pathway / Metabolic

Summary
Cardiolipin (CL) is an important component of the inner mitochondrial membrane where it constitutes about 20% of the total lipid composition. It is essential for the optimal function of numerous enzymes that are involved in mitochondrial energy metabolism (Wikipedia). Cardiolipin biosynthesis occurs mainly in the mitochondria, but there also exists an alternative synthesis route for CDP-diacylglycerol that takes place in the endoplasmic reticulum. This second route may supplement this pathway. All membrane-localized enzymes are coloured dark green in the image. First, dihydroxyacetone phosphate (or glycerone phosphate) from glycolysis is used by the cytosolic enzyme glycerol-3-phosphate dehydrogenase [NAD(+)] to synthesize sn-glycerol 3-phosphate. Second, the mitochondrial outer membrane enzyme glycerol-3-phosphate acyltransferase esterifies an acyl-group to the sn-1 position of sn-glycerol 3-phosphate to form 1-acyl-sn-glycerol 3-phosphate (lysophosphatidic acid or LPA). Third, the enzyme 1-acyl-sn-glycerol-3-phosphate acyltransferase converts LPA into phosphatidic acid (PA or 1,2-diacyl-sn-glycerol 3-phosphate) by esterifying an acyl-group to the sn-2 position of the glycerol backbone. PA is then transferred to the inner mitochondrial membrane to continue cardiolipin synthesis. Fourth, magnesium-dependent phosphatidate cytidylyltransferase catalyzes the conversion of PA into CDP-diacylglycerol. Fifth, CDP-diacylglycerol--glycerol-3-phosphate 3-phosphatidyltransferase synthesizes phosphatidylglycerophosphate (PGP). Sixth, phosphatidylglycerophosphatase and protein-tyrosine phosphatase dephosphorylates PGP to form phosphatidylglycerol (PG). Last, cardiolipin synthase catalyzes the synthesis of cardiolipin by transferring a phosphatidyl group from a second CDP-diacylglycerol to PG. It requires a divalent metal cation cofactor.

References
PMID 15057822, PMID 22673903, PMID 15489334, PMID 15632090